One subsystem of Generated by homology with MetaCyc database (JunGeng/Microbiota-D3), a genome-scale metabolic model of Bacteroides caccae: 3 reactions and 3 genes.

1. glucose-1-phosphate thymidylyltransferase;dTDP-glucose pyrophosphorylase, EC 2.7.7.24
   alpha-D-glucopyranose 1-phosphate + H+ + dTTP → dTDP-alpha-D-glucose + diphosphate  (system)
   Genes: WP_005679627.1
   Rhea 15228; KEGG R02328

2. dTDP-glucose 4,6-dehydratase;dTDP-D-glucose 4,6-dehydratase;dTDP-glucose-4,6-dehydratase, EC 4.2.1.46
   dTDP-alpha-D-glucose → dTDP-4-dehydro-6-deoxy-alpha-D-glucopyranose + H2O  (system)
   Genes: WP_005679626.1
   Rhea 17221; KEGG R06513

3. dTDP-fucopyranose mutase, EC 5.4.99.59
   dTDP-alpha-D-fucopyranose ⇌ dTDP-D-beta-fucofuranose  (system)
   Genes: WP_005675980.1
   Evidence: PMID 19019146
   Rhea 36818; KEGG R10536

Genes: WP_005679627.1, WP_005679626.1, WP_005675980.1

Subsystem: dTDP-D-beta-fucofuranose biosynthesis